Clostridium_innocuum_HFG2 (aitorres2/Analysis-of-Metabolic-Interactions-in-a-Synthetic-Consortium-Including-Butyrogenic-Gut-Microbes): PWY-8017-2
Organism: [Clostridium] innocuum
12 reactions and 4 genes.

reaction | equation | compartment | EC | gene rule | PMID
rxn00483_c0: L-Tryptophan:2-oxoglutarate aminotransferase | 2-Oxoglutarate + L-Tryptophan ⇌ L-Glutamate + Indolepyruvate | cytosol | 2.6.1.1, 2.6.1.57, 2.6.1.27 | contig_19_103445_104590 | -
rxn01947_c0: 5-Hydroxy-L-tryptophan:2-oxoglutarate aminotransferase | 2-Oxoglutarate + 5-Hydroxy-L-tryptophan ⇌ L-Glutamate + 5-Hydroxyindolepyruvate | cytosol | 2.6.1.1, 2.6.1.57, 2.6.1.27 | contig_19_103445_104590 | -
rxn01447_c0: Indolelactate:NAD+ oxidoreductase | NAD + Indolelactate ⇌ H+ + NADH + Indolepyruvate | cytosol | 1.1.1.110, 1.1.1.222 | contig_58_149096_150010 | -
rxn00997_c0: Phenyllactate:NAD+ oxidoreductase | NAD + PLCT ⇌ H+ + NADH + Phenylpyruvate | cytosol | 1.1.1.110, 1.1.1.222 | contig_58_149096_150010 | -
rxn00998_c0: Phenyllactate:NADP+ oxidoreductase | NADP + PLCT ⇌ H+ + NADPH + Phenylpyruvate | cytosol | 1.1.1.110, 1.1.1.222 | contig_58_149096_150010 | -
rxn02392_c0: 4-hydroxyphenyllactate:NAD+ oxidoreductase | NAD + HPL ⇌ H+ + NADH + p-hydroxyphenylpyruvate | cytosol | 1.1.1.110, 1.1.1.222 | contig_58_149096_150010 | -
rxn02393_c0: (R)-3-(4-hydroxyphenyl)lactate:NAD+ 2-oxidoreductase | NAD + (R)-3-(4-Hydroxyphenyl)lactate ⇌ H+ + NADH + p-hydroxyphenylpyruvate | cytosol | 1.1.1.110, 1.1.1.222 | contig_58_149096_150010 | -
rxn02394_c0: 4-Hydroxyphenyllactate:NADP+ oxidoreductase | NADP + HPL ⇌ H+ + NADPH + p-hydroxyphenylpyruvate | cytosol | 1.1.1.110, 1.1.1.222 | contig_58_149096_150010 | -
rxn02395_c0: (R)-3-(4-hydroxyphenyl)lactate:NADP+ 2-oxidoreductase | NADP + (R)-3-(4-Hydroxyphenyl)lactate ⇌ H+ + NADPH + p-hydroxyphenylpyruvate | cytosol | 1.1.1.110, 1.1.1.222 | contig_58_149096_150010 | -
rxn40746_c0: 3-(aryl)acrylate reductase | ETF-Reduced + (E)-Cinnamate → H+ + ETF-Oxidized + Phenylpropanoate | cytosol | 1.3.8.15 | contig_11_42352_43485 or contig_5_38749_37613 | -
rxn45361_c0: 3-(aryl)acrylate reductase | ETF-Reduced + (2E)-3-(1H-indol-3-yl)prop-2-enoate → H+ + ETF-Oxidized + 3-(1H-indol-3-yl)propanoate | cytosol | 1.3.8.15 | contig_11_42352_43485 or contig_5_38749_37613 | -
rxn46031_c0: 3-(aryl)acrylate reductase | ETF-Reduced + 4-Coumarate → H+ + ETF-Oxidized + Phloretate | cytosol | 1.3.8.15 | contig_11_42352_43485 or contig_5_38749_37613 | -

Genes: contig_19_103445_104590, contig_58_149096_150010, contig_11_42352_43485, contig_5_38749_37613